# De Novo Triacylglycerol Biosynthesis TG(a-21:0/21:0/a-15:0) (SMP0038169, PW039073)

Organism: Homo sapiens
Category: Metabolic

## Description
A triglyceride (TG, triacylglycerol, TAG, or triacylglyceride) is an ester derived from glycerol and three fatty acids. Triglycerides are the main constituents of body fat in humans and other animals, as well as vegetable fat. They are also present in the blood to enable the bidirectional transference of adipose fat and blood glucose from the liver, and are a major component of human skin oils. (Wikipedia) De novo biosynthesis of triglycerides is also known as the phosphatidic acid pathway, and it is mainly associated with the liver and adipose tissue. All membrane-localized enzymes are coloured dark green in the image. First, dihydroxyacetone phosphate (or glycerone phosphate) from glycolysis is used by the cytosolic enzyme glycerol-3-phosphate dehydrogenase [NAD(+)] to synthesize sn-glycerol 3-phosphate. Second, the mitochondrial outer membrane enzyme glycerol-3-phosphate acyltransferase esterifies an acyl-group to the sn-1 position of sn-glycerol 3-phosphate to form 1-acyl-sn-glycerol 3-phosphate (lysophosphatidic acid or LPA). The next three steps are localized to the endoplasmic reticulum membrane. The enzyme 1-acyl-sn-glycerol-3-phosphate acyltransferase converts LPA into phosphatidic acid (1,2-diacyl-sn-glycerol 3-phosphate) by esterifying an acyl-group to the sn-2 position of the glycerol backbone. Next, magnesium-dependent phosphatidate phosphatase catalyzes the conversion of phosphatidic acid into diacylglycerol. Last, the enzyme diacylglycerol O-acyltransferase synthesizes triacylglycerol from diacylglycerol and a fatty acyl-CoA.

## Proteins
Glycerol-3-phosphate acyltransferase 1, mitochondrial (GPAM, Q9HCL2); Glycerol-3-phosphate dehydrogenase [NAD(+)], cytoplasmic (GPD1, P21695); 1-acyl-sn-glycerol-3-phosphate acyltransferase alpha (AGPAT1, Q99943); Diacylglycerol O-acyltransferase 1 (DGAT1, O75907); Phosphatidate phosphatase LPIN1 (LPIN1, Q14693)

## Metabolites
Anteisoheneicosanoyl-CoA; Anteisopentadecanoyl-CoA; Coenzyme A; DG(a-21:0/21:0/0:0); Dihydroxyacetone phosphate; Glycerol 3-phosphate; Heneicosanoyl-CoA; Hydrogen Ion; LPA(a-21:0/0:0); NAD; NADH; PA(a-21:0/21:0); Phosphate; TG(a-21:0/21:0/a-15:0); Water

## Steps
1. NADH + Dihydroxyacetone phosphate + Hydrogen Ion => NAD + Glycerol 3-phosphate; enzyme: Glycerol-3-phosphate dehydrogenase [NAD(+)], cytoplasmic (GPD1)
2. Anteisoheneicosanoyl-CoA + Glycerol 3-phosphate => Coenzyme A + LPA(a-21:0/0:0); enzyme: Glycerol-3-phosphate acyltransferase 1, mitochondrial (GPAM)
3. Heneicosanoyl-CoA + LPA(a-21:0/0:0) => Coenzyme A + PA(a-21:0/21:0); enzyme: 1-acyl-sn-glycerol-3-phosphate acyltransferase alpha (AGPAT1)
4. PA(a-21:0/21:0) + Water => DG(a-21:0/21:0/0:0) + Phosphate; enzyme: Phosphatidate phosphatase LPIN1 (LPIN1)
5. Anteisopentadecanoyl-CoA + DG(a-21:0/21:0/0:0) => Coenzyme A + TG(a-21:0/21:0/a-15:0); enzyme: Diacylglycerol O-acyltransferase 1 (DGAT1)

## Linked pathways
Glycolysis via Dihydroxyacetone phosphate

## References
PMID 18238778, PMID 21873652, PMID 16214399, PMID 8944226, PMID 24549054, PMID 7772607, PMID 14702039, PMID 17974005